Arginine and proline metabolism in Staphylococcus aureus HI168
Subsystem of AGORA2 Staphylococcus aureus HI168, a genome-scale metabolic model of Staphylococcus aureus HI168, version 2.01. It holds 27 reactions and 30 genes.

1. 5-deoxyadenosine nuclosidase
   5-Deoxyadenosine + Water => 5-deoxyribose + Adenine  (cytosol)

2. acetylornithine transaminase, EC 2.6.1.11
   N(2)-acetyl-L-ornithine + 2-Oxoglutarate <=> 2-acetamido-5-oxopentanoate + L-glutamate  (cytosol)
   Genes: 1157001.3.746_7.peg

3. ornithine transacetylase, EC 2.3.1.35
   N(2)-acetyl-L-ornithine + L-glutamate <=> N-acetyl-L-glutamate(2-) + Ornithine  (cytosol)
   Genes: 1157001.3.2604_17.peg

4. acetylglutamate kinase, EC 2.7.2.8
   N-acetyl-L-glutamate(2-) + ATP => N-acetyl-L-gamma-glutamyl phosphate(3-) + ADP  (cytosol)
   Genes: 1157001.3.745_19_1.peg

5. ornithine cyclodeaminase, EC 4.3.1.12
   Ornithine => Ammonium + L-proline  (cytosol)
   Genes: 1157001.3.676.peg

6. L-ProlineNADP+ 5-oxidoreductase, EC 1.5.1.2
   Nicotinamide adenine dinucleotide phosphate + L-proline <=> 1-Pyrroline-5-carboxylate + 2 proton + Nicotinamide adenine dinucleotide phosphate - reduced  (cytosol)
   Genes: SW7_RS14330

7. L-ProlineNAD+ 5-Oxidoreductase, EC 1.5.1.2, 1.5.99.8
   Nicotinamide adenine dinucleotide + L-proline => 1-Pyrroline-5-carboxylate + 2 proton + Nicotinamide adenine dinucleotide - reduced  (cytosol)
   Genes: SW7_RS14330

8. Proline Dehydrogenase, EC 1.5.-.-, 1.5.99.8
   Flavin adenine dinucleotide oxidized + L-proline => 1-Pyrroline-5-carboxylate + Flavin adenine dinucleotide reduced + proton  (cytosol)
   Genes: SW7_RS15565

9. ornithine transaminase, EC 2.6.1.13
   2-Oxoglutarate + Ornithine => L-Glutamate 5-semialdehyde + L-glutamate  (cytosol)
   Genes: SW7_RS07890

10. Adenosylmethionine Decarboxylase, EC 4.1.1.50
   S-Adenosyl-L-methionine + proton => S-Adenosylmethioninamine + Carbon dioxide  (cytosol)

11. allophanate hydrolase, EC 3.5.1.54
   Allophanate + Water + 3 proton => 2 Carbon dioxide + 2 Ammonium  (cytosol)
   Genes: (SW7_RS14830 or SW7_RS10580) and (SW7_RS10575 or SW7_RS14835)

12. amidase, EC 3.5.1.4
   4-Guanidinobutanamide + Water => 4-Guanidinobutanoate + Ammonium  (cytosol)
   Genes: SW7_RS17310

13. amidase, EC 3.5.1.4
   Water + 2-Phenylacetamide => Ammonium + phenylacetate  (cytosol)
   Genes: SW7_RS17310

14. amidase, EC 3.5.1.4
   Acetamide + Water => Acetate + Ammonium  (cytosol)
   Genes: SW7_RS17310

15. amidase, EC 3.5.1.4
   Acrylamide + Water => acrylate + Ammonium  (cytosol)
   Genes: SW7_RS17310

16. Arginine deiminase, EC 3.5.3.6
   L-arginine + Water => L-citrulline + Ammonium  (cytosol)
   Genes: SW7_RS07305 or SW7_RS06595

17. arginine decarboxylase, EC 4.1.1.19
   L-arginine + proton => agmatinium(2+) + Carbon dioxide  (cytosol)
   Genes: SW7_RS09235

18. agmatinase, EC 3.5.3.11
   agmatinium(2+) + Water => Putrescine + Urea  (cytosol)

19. urease, EC 3.5.1.5
   Water + 2 proton + Urea => Carbon dioxide + 2 Ammonium  (cytosol)
   Genes: (SW7_RS04900 and SW7_RS04905 and SW7_RS04910) or (SW7_RS04915 and SW7_RS04930 and SW7_RS04925 and SW7_RS04920)

20. Carbamate kinase, EC 2.7.2.2
   ATP + Carbon dioxide + Ammonium <=> ADP + Carbamoyl phosphate + 2 proton  (cytosol)
   Genes: SW7_RS07285 or SW7_RS12330 or SW7_RS06580

21. L-Erythro-4-Hydroxyglutamate:2-Oxoglutarate Aminotransferase, EC 2.6.1.1
   2-Oxoglutarate + erythro-4-hydroxy-L-glutamate(1-) => 4-hydroxy-2-oxoglutarate(2-) + L-glutamate  (cytosol)
   Genes: SW7_RS07505 or SW7_RS16920

22. methylthioadenosine nucleosidase, EC 3.2.2.16
   5-Methylthioadenosine + Water => 5-Methylthio-D-ribose + Adenine  (cytosol)
   Genes: SW7_RS14790 and SW7_RS14790

23. Nitric Oxide Synthase (Intermediate Forming), EC 1.14.13.39
   L-arginine + proton + Nicotinamide adenine dinucleotide phosphate - reduced + O2 => Water + Nicotinamide adenine dinucleotide phosphate + N-(omega)-Hydroxyarginine  (cytosol)
   Genes: SW7_RS16815

24. N-(omega)-Hydroxyarginine,NADPH:oxygen oxidoreductase (nitric-oxide-forming), EC 1.14.13.165
   Nicotinamide adenine dinucleotide phosphate - reduced + 2 N-(omega)-Hydroxyarginine + 2 O2 => 2 L-citrulline + 2 Water + proton + Nicotinamide adenine dinucleotide phosphate + 2 Nitric oxide  (cytosol)
   Genes: SW7_RS16815

25. Proline dehydrogenase (trans-4-Hydroxy-L-proline), EC 1.5.99.8
   trans-4-hydroxy-L-proline + Flavin adenine dinucleotide oxidized <=> L-1-Pyrroline-3-hydroxy-5-carboxylate + Flavin adenine dinucleotide reduced + proton  (cytosol)
   Genes: SW7_RS15565

26. Spermidine acetyltransferase, EC 2.3.1.57
   Acetyl-CoA + Spermidine => N(1)-acetylspermidinium(2+) + Coenzyme A + proton  (cytosol)
   Genes: SW7_RS07250

27. Spermidine acetyltransferase (N8), EC 2.3.1.57, 2.6.1.29
   Acetyl-CoA + Spermidine => Coenzyme A + proton + N(8)-acetylspermidinium(2+)  (cytosol)
   Genes: SW7_RS07250